One subsystem of Path2Models BMID000000141429, a genome-scale metabolic model of Lactobacillus reuteri (strain DSM 20016): 11 reactions and 14 genes.
The model assigns no subsystems; reactions are grouped by the KEGG pathway of their KEGG reaction, so a group may be only a fragment of its pathway. Arrows are two-way because the pipeline did not curate directions.

1. ATP:FMN adenylyltransferase, EC 2.7.7.2
   H(+) + ATP + flavin mononucleotide ⇌ diphosphate(3-) + FAD  (intracellular)
   Genes: Lreu_0702 or MetaCyc_GC7Y_749_MONOMER

2. GTP 7,8-8,9-dihydrolase (diphosphate-forming), EC 3.5.4.25
   3 H2O + GTP ⇌ 2 H(+) + diphosphate(3-) + formate + 2,5-diamino-4-hydroxy-6-(5-phosphonatoribosylamino)pyrimidine(3-)  (intracellular)
   Genes: Lreu_0880 or MetaCyc_GC7Y_927_MONOMER

3. 2,5-Diamino-6-hydroxy-4-(5-phosphoribosylamino)-pyrimidine 2-aminohydrolase, EC 3.5.4.26
   H(+) + H2O + 2,5-diamino-4-hydroxy-6-(5-phosphonatoribosylamino)pyrimidine(3-) ⇌ NH4(+) + 5-amino-6-(5-phospho-D-ribosylamino)uracil  (intracellular)
   Genes: Lreu_0878 or MetaCyc_GC7Y_925_MONOMER

4. 5-amino-6-(5-phosphoribitylamino)uracil:NADP+ 1'-oxidoreductase, EC 1.1.1.193
   H(+) + 5-amino-6-(5-phospho-D-ribosylamino)uracil + NADPH ⇌ 5-amino-6-(5-phospho-D-ribitylamino)uracil + NADP(+)  (intracellular)
   Genes: Lreu_0878 or MetaCyc_GC7Y_925_MONOMER

5. R07280, EC 3.1.3.-
   5-amino-6-(D-ribitylamino)uracil + phosphate ⇌ 5-amino-6-(5-phospho-D-ribitylamino)uracil + H2O  (intracellular)

6. FMNH2:NADP+ oxidoreductase, EC 1.5.1.-, 1.5.1.29, 1.5.1.38, 1.5.1.39
   2 H(+) + flavin mononucleotide + NADPH ⇌ FMNH2 + NADP(+)  (intracellular)
   Genes: MetaCyc_GC7Y_31_MONOMER or MetaCyc_GC7Y_92_MONOMER or MetaCyc_GC7Y_93_MONOMER or MetaCyc_GC7Y_1809_MONOMER

7. D-ribulose 5-phosphate formate-lyase (L-3,4-dihydroxybutan-2-one 4-phosphate-forming), EC 4.1.99.12
   H(+) + 1-deoxy-L-glycero-tetrulose 4-phosphate + formate ⇌ D-ribulose 5-phosphate(2-)  (intracellular)
   Genes: Lreu_0880 or MetaCyc_GC7Y_927_MONOMER

8. ATP:riboflavin 5'-phosphotransferase, EC 2.7.1.26
   H(+) + flavin mononucleotide + ADP ⇌ riboflavin + ATP  (intracellular)
   Genes: Lreu_0702 or MetaCyc_GC7Y_749_MONOMER

9. 6,7-Dimethyl-8-(1-D-ribityl)lumazine:6,7-dimethyl-8-(1-D-ribityl)lumazine 2,3-butanediyltransferase, EC 2.5.1.9
   H(+) + riboflavin + 5-amino-6-(D-ribitylamino)uracil ⇌ H(+) + 2 6,7-dimethyl-8-(1-D-ribityl)lumazine  (intracellular)
   Genes: Lreu_0879 or MetaCyc_GC7Y_926_MONOMER or MetaCyc_GC7Y_928_MONOMER

10. 5-amino-6-(D-ribitylamino)uracil butanedionetransferase, EC 2.5.1.78, 2.5.1.9
   H(+) + 6,7-dimethyl-8-(1-D-ribityl)lumazine + 2 H2O + phosphate ⇌ H(+) + 1-deoxy-L-glycero-tetrulose 4-phosphate + 5-amino-6-(D-ribitylamino)uracil  (intracellular)
   Genes: Lreu_0881 or MetaCyc_GC7Y_928_MONOMER

11. CTP:riboflavin 5'-phosphotransferase, EC 2.7.1.161
   H(+) + CDP + flavin mononucleotide ⇌ riboflavin + CTP(3-)  (intracellular)
   Genes: Lreu_0702

Subsystem: Riboflavin metabolism